One subsystem of Path2Models BMID000000142547, a genome-scale metabolic model of Methanosarcina mazei Tuc01: 12 reactions and 10 genes.
The model assigns no subsystems; reactions are grouped by the KEGG pathway of their KEGG reaction, so a group may be only a fragment of its pathway. Arrows are two-way because the pipeline did not curate directions.

- (6R)-5,10-methylenetetrahydrofolate + dUMP ⇌ dTMP + dihydrofolate(2-) in the intracellular. 5,10-Methylenetetrahydrofolate:dUMP C-methyltransferase (EC 2.1.1.45), encoded by MMTUC01_RS05875. KEGG R02101.
- (6R)-5,10-methylenetetrahydrofolate + H2O + glycine ⇌ L-serine + (6S)-5,6,7,8-tetrahydrofolate in the intracellular. 5,10-Methylenetetrahydrofolate:glycine hydroxymethyltransferase (EC 2.1.2.1), encoded by glyA. KEGG R00945.
- H(+) + N(2)-formyl-N(1)-(5-phospho-D-ribosyl)glycinamide(2-) + (6S)-5,6,7,8-tetrahydrofolate ⇌ 10-formyltetrahydrofolate(2-) + N(1)-(5-phospho-D-ribosyl)glycinamide(1-) in the intracellular. 10-Formyltetrahydrofolate:5'-phosphoribosylglycinamide formyltransferase (EC 2.1.2.2), encoded by purN or purH. KEGG R04325.
- 10-formyltetrahydrofolate(2-) + 5-amino-1-(5-phospho-D-ribosyl)imidazole-4-carboxamide(2-) ⇌ 5-formamido-1-(5-phospho-D-ribosyl)imidazole-4-carboxamide(2-) + (6S)-5,6,7,8-tetrahydrofolate in the intracellular. 10-Formyltetrahydrofolate:5'-phosphoribosyl-5-amino-4-imidazolecarboxamide formyltransferase (EC 2.1.2.3), encoded by purH or MMTUC01_RS02815 or MMTUC01_RS07130 or purN. KEGG R04560.
- H2O + N(1)-(5-phospho-D-ribosyl)glycinamide(1-) + (6R)-5,10-methenyltetrahydrofolate ⇌ 2 H(+) + N(2)-formyl-N(1)-(5-phospho-D-ribosyl)glycinamide(2-) + (6S)-5,6,7,8-tetrahydrofolate in the intracellular. R04326 (EC 2.1.2.2), encoded by purN. KEGG R04326.
- L-methionine zwitterion + (6S)-5,6,7,8-tetrahydrofolate ⇌ homocysteine zwitterion + 5-methyltetrahydrofolate(2-) in the intracellular. 5-Methyltetrahydrofolate:L-homocysteine S-methyltransferase (EC 2.1.1.13, 2.1.1.14), encoded by MMTUC01_RS02250 or MMTUC01_RS06480 or MMTUC01_RS06485. KEGG R00946.
- D-alanine zwitterion + (6R)-5,10-methylenetetrahydrofolate + H2O ⇌ 2-methylserine zwitterion + (6S)-5,6,7,8-tetrahydrofolate in the intracellular. 5,10-Methylenetetrahydrofolate:D-alanine 2-hydroxymethyltransferase (EC 2.1.2.7), encoded by glyA. KEGG R01225.
- NH4(+) + dihydrolipoylprotein + (6R)-5,10-methylenetetrahydrofolate ⇌ (6S)-5,6,7,8-tetrahydrofolate + S(8)-aminomethyldihydrolipoylprotein in the intracellular. S-aminomethyldihydrolipoylprotein:(6S)-tetrahydrofolate aminomethyltransferase (ammonia-forming) (EC 2.1.2.10), encoded by glyA. KEGG R04125.
- ATP + formate + (6S)-5,6,7,8-tetrahydrofolate ⇌ 10-formyltetrahydrofolate(2-) + ADP + phosphate in the intracellular. Formate:tetrahydrofolate ligase (ADP-forming) (EC 3.5.4.9, 6.3.4.3), encoded by purN or purH. KEGG R00943.
- H2O + (6R)-5,10-methenyltetrahydrofolate ⇌ H(+) + 10-formyltetrahydrofolate(2-) in the intracellular. 5,10-Methenyltetrahydrofolate 5-hydrolase (decyclizing) (EC 3.5.4.9, 6.3.4.3), encoded by MMTUC01_RS02150. KEGG R01655.
- (6R)-5,10-methylenetetrahydrofolate + NADP(+) ⇌ (6R)-5,10-methenyltetrahydrofolate + NADPH in the intracellular. 5,10-methylenetetrahydrofolate:NADP+ oxidoreductase (EC 1.5.1.5), encoded by MMTUC01_RS02150. KEGG R01220.
- (6R)-5,10-methylenetetrahydrofolate + NAD(+) ⇌ NADH(2-) + (6R)-5,10-methenyltetrahydrofolate in the intracellular. 5,10-methylenetetrahydrofolate:NAD+ oxidoreductase (EC 1.5.1.15, 1.5.1.5), encoded by MMTUC01_RS02150. KEGG R01218.

Subsystem: One carbon pool by folate